Zeatin biosynthesis in Chlamydia trachomatis F/SotonF3
Subsystem of Path2Models BMID000000142571, a genome-scale metabolic model of Chlamydia trachomatis F/SotonF3. It holds 1 reaction and 1 gene.
The model assigns no subsystems; reactions are grouped by the KEGG pathway of their KEGG reaction, so a group may be only a fragment of its pathway. Arrows are two-way because the pipeline did not curate directions.

1. delta2-isopentenyl-diphosphate:tRNA isopentenyltransferase (MNXR59223_i), EC 2.5.1.75, 2.5.1.8
   Dimethylallyl diphosphate + polynucleotide <=> diphosphate(3-) + tRNA containing 6-isopentenyladenosine  (intracellular)
   Genes: SOTONF3_00819